iCTH665 (maranasgroup/iCTH669): Membrane Lipid Metabolism
Organism: an organism or community that the file does not name
11 reactions and 7 genes.
The model file names no subsystems; reactions are grouped by the subsystem or pathway that their identifiers have in BiGG, VMH, KEGG or MetaCyc, so a group may be only a fragment of its pathway.

reaction | equation | compartment | EC | gene rule | PMID
ECOAH5: 3-hydroxyacyl-CoA dehydratase (3-hydroxydodecanoyl-CoA) | S 3 Hydroxydodecanoyl CoA c <-> H2O_c + 2E Dodecenoyl CoA c | cytosol | 4.2.1.17, 4.2.1.74 | GenBank_Enoyl__CoA_hydratase/isomerase_Clo1313_2312 | -
ACCOAC: Acetyl-CoA carboxylase | Acetyl CoA c + ATP_c + CO2_c + H2O_c -> ADP_c + 2 H plus c + Malonyl CoA c + Phosphate_c | cytosol | 6.4.1.2 | GenBank_carboxyl_transferase_Clo1313_1526 | -
ECOAH1: 3-hydroxyacyl-CoA dehydratase (3-hydroxybutanoyl-CoA) | Crotonyl CoA c + H2O_c + H plus c <-> 3 Hydroxybutanoyl CoA c | cytosol | 4.2.1.17, 4.2.1.55 | GenBank_Enoyl__CoA_hydratase/isomerase_Clo1313_2312 | -
KAS14: Beta-ketoacyl-ACP synthase | Acetyl ACP c + H plus c + Malonyl acyl carrierprotein c -> acyl carrier protein (ACP) + Acetoacetyl ACP c + CO2_c | cytosol | 2.3.1.41, 2.3.1.85, 2.3.1.86, 2.3.1.179 | GenBank_3__oxoacyl__acyl__carrier__protein_synthase_2_Clo1313_1285 or GenBank_3__oxoacyl__acyl__carrier__protein_synthase_III_Clo1313_1281 or GenBank_Beta__ketoacyl__acyl__carrier__protein_synthase_I_Clo1313_2100 or GenBank_Beta__ketoacyl__acyl__carrier__protein_synthase_I_Clo1313_2102 | -
ACOATA: Acetyl-CoA ACP transacylase | acyl carrier protein (ACP) + Acetyl CoA c -> Acetyl ACP c + CoA_c | cytosol | 2.3.1.38, 2.3.1.85, 2.3.1.86, 2.3.1.180 | GenBank_3__oxoacyl__acyl__carrier__protein_synthase_III_Clo1313_1281 or GenBank_Beta__ketoacyl__acyl__carrier__protein_synthase_I_Clo1313_2100 or GenBank_Beta__ketoacyl__acyl__carrier__protein_synthase_I_Clo1313_2102 | -
MCOATA: Malonyl-CoA-ACP transacylase | acyl carrier protein (ACP) + Malonyl CoA c -> CoA_c + Malonyl acyl carrierprotein c | cytosol | 2.3.1.39, 2.3.1.85, 2.3.1.86 | GenBank_malonyl_CoA__acyl_carrier_protein_transacylase_Clo1313_1282 | -
ECOAH7: 3 hydroxyacyl CoA dehydratase  3 hydroxyhexadecanoyl CoA | S 3 Hydroxyhexadecanoyl CoA c <-> H2O_c + 2E Hexadecenoyl CoA c | cytosol | 4.2.1.17, 4.2.1.74 | GenBank_Enoyl__CoA_hydratase/isomerase_Clo1313_2312 | -
ECOAH6: 3-hydroxyacyl-CoA dehydratase (3-hydroxytetradecanoyl-CoA) | S 3 Hydroxytetradecanoyl CoA c <-> H2O_c + 2E Tetradecenoyl CoA c | cytosol | 4.2.1.17, 4.2.1.74 | GenBank_Enoyl__CoA_hydratase/isomerase_Clo1313_2312 | -
ECOAH4: 3 hydroxyacyl CoA dehydratase  3 hydroxydecanoyl CoA | S Hydroxydecanoyl CoA c <-> 2E Decenoyl CoA c + H2O_c | cytosol | 4.2.1.17, 4.2.1.74 | GenBank_Enoyl__CoA_hydratase/isomerase_Clo1313_2312 | -
ECOAH3: 3-hydroxyacyl-CoA dehydratase (3-hydroxyoctanoyl-CoA) | S Hydroxyoctanoyl CoA c <-> H2O_c + 2E Octenoyl CoA c | cytosol | 4.2.1.17, 4.2.1.74 | GenBank_Enoyl__CoA_hydratase/isomerase_Clo1313_2312 | -
ECOAH2: 3-hydroxyacyl-CoA dehydratase (3-hydroxyhexanoyl-CoA) | S Hydroxyhexanoyl CoA c <-> H2O_c + 2E Hexenoyl CoA c | cytosol | 4.2.1.17, 4.2.1.74 | GenBank_Enoyl__CoA_hydratase/isomerase_Clo1313_2312 | -